Phenylalanine, tyrosine and tryptophan biosynthesis in Saccharomyces cerevisiae S288C
Subsystem of Model Exported from COBRA Toolbox (hongzhonglu/yeast_GEM_multi_omics_analysis), a genome-scale metabolic model of Saccharomyces cerevisiae S288C. It holds 19 reactions and 13 genes.

- D-erythrose 4-phosphate + H2O + phosphoenolpyruvate => 7-phospho-2-dehydro-3-deoxy-D-arabino-heptonic acid + phosphate in the cytoplasm. 2-deoxy-D-arabino-heptulosonate 7-phosphate synthetase, encoded by ARO3 [YDR035W] or ARO4 [YBR249C].
- D-erythrose 4-phosphate + H2O + phosphoenolpyruvate => 7-phospho-2-dehydro-3-deoxy-D-arabino-heptonic acid + phosphate in the cytoplasm. 3-deoxy-D-arabino-heptulosonate 7-phosphate synthetase, encoded by ARO4 [YBR249C] or ARO3 [YDR035W].
- 7-phospho-2-dehydro-3-deoxy-D-arabino-heptonic acid => 3-dehydroquinate + phosphate in the cytoplasm. 3-dehydroquinate synthase, encoded by ARO1 [YDR127W].
- 3-dehydroquinate => 3-dehydroshikimate + H2O in the cytoplasm. 3-dehydroquinate dehydratase, encoded by ARO1 [YDR127W].
- 3-dehydroshikimate + H+ + NADPH => NADP(+) + shikimate in the cytoplasm. shikimate dehydrogenase, encoded by ARO1 [YDR127W].
- NADP(+) + prephenate => 3-(4-hydroxyphenyl)pyruvate + CO2 + NADPH in the cytoplasm. prephenate dehydrogenase (NADP), encoded by TYR1 [YBR166C].
- 3-(4-hydroxyphenyl)pyruvate + L-alanine <=> L-tyrosine + pyruvate in the cytoplasm. tyrosine transaminase, encoded by ARO9 [YHR137W].
- L-phenylalanine + pyruvate <=> keto-phenylpyruvate + L-alanine in the cytoplasm. phenylalanine transaminase, encoded by ARO9 [YHR137W]. MetaNetX ID curated (PR #220) | KEGG ID curated (PR #220)
- keto-phenylpyruvate + L-tryptophan => indole-3-pyruvate + L-phenylalanine in the cytoplasm. tryptophan transaminase, encoded by ARO9 [YHR137W].
- ATP + shikimate => 3-phosphoshikimic acid + ADP + H+ in the cytoplasm. shikimate kinase, encoded by ARO1 [YDR127W].
- 3-phosphoshikimic acid + phosphoenolpyruvate => 5-O-(1-carboxyvinyl)-3-phosphoshikimic acid + phosphate in the cytoplasm. 3-phosphoshikimate 1-carboxyvinyltransferase, encoded by ARO1 [YDR127W].
- 5-O-(1-carboxyvinyl)-3-phosphoshikimic acid => chorismate + phosphate in the cytoplasm. chorismate synthase, encoded by ARO2 [YGL148W].
- chorismate + L-glutamine => anthranilate + H+ + L-glutamate + pyruvate in the cytoplasm. anthranilate synthase, encoded by TRP2 [YER090W] and TRP3 [YKL211C].
- anthranilate + PRPP => diphosphate + N-(5-phospho-beta-D-ribosyl)anthranilate in the cytoplasm. anthranilate phosphoribosyltransferase, encoded by TRP4 [YDR354W].
- N-(5-phospho-beta-D-ribosyl)anthranilate => 1-(2-carboxyphenylamino)-1-deoxy-D-ribulose 5-phosphate in the cytoplasm. phosphoribosylanthranilate isomerase, encoded by TRP1 [YDR007W].
- 1-(2-carboxyphenylamino)-1-deoxy-D-ribulose 5-phosphate + H+ => 1-C-(indol-3-yl)glycerol 3-phosphate + CO2 + H2O in the cytoplasm. indole-3-glycerol-phosphate synthase, encoded by TRP3 [YKL211C].
- 1-C-(indol-3-yl)glycerol 3-phosphate + L-serine => glyceraldehyde 3-phosphate + H2O + L-tryptophan in the cytoplasm. tryptophan synthase (indoleglycerol phosphate), encoded by TRP5 [YGL026C].
- chorismate => prephenate in the cytoplasm. chorismate mutase, encoded by ARO7 [YPR060C].
- H+ + prephenate => CO2 + H2O + keto-phenylpyruvate in the cytoplasm. prephenate dehydratase, encoded by PHA2 [YNL316C]. MetaNetX ID curated (PR #220)

Genes: ARO3, ARO4, ARO1, TRP4, TRP2, TRP3, ARO7, ARO2, TRP1, PHA2, TYR1, TRP5, ARO9